One subsystem of AGORA2 Escherichia coli 2854350, a genome-scale metabolic model of Escherichia coli 2854350, version 2.01: 15 reactions and 22 genes.

1. 4-amino-5-hydroxymethyl-2-methylpyrimidine synthetase
   5-amino-1-(5-phospho-D-ribosyl)imidazole + H2O => 4-Amino-5-hydroxymethyl-2-methylpyrimidine + glycolaldehyde + 0.5 O2 + phosphate  (cytosol)
   Genes: EC2854350_RS23300

2. hydroxymethylpyrimidine kinase (ATP), EC 2.7.1.49
   4-Amino-5-hydroxymethyl-2-methylpyrimidine + ATP => 4-Amino-2-methyl-5-phosphomethylpyrimidine + ADP + H+  (cytosol)
   Genes: EC2854350_RS13325

3. phosphomethylpyrimidine kinase, EC 2.7.4.7
   4-Amino-2-methyl-5-phosphomethylpyrimidine + ATP => 2-Methyl-4-amino-5-hydroxymethylpyrimidine diphosphate + ADP  (cytosol)
   Genes: 1125636.3.2562_18.peg

4. thiamine-phosphate diphosphorylase, EC 2.5.1.3
   2-Methyl-4-amino-5-hydroxymethylpyrimidine diphosphate + 4-Methyl-5-(2-phosphoethyl)-thiazole + H+ => Diphosphate + Thiamin monophosphate  (cytosol)
   Genes: EC2854350_RS23295

5. Thiamin Phosphatase, EC 3.1.3.1, 3.1.3.100, 3.1.3.2
   H2O + Thiamin monophosphate => phosphate + Thiamin  (cytosol)

6. thiamine kinase, EC 2.7.1.89
   ATP + Thiamin => ADP + H+ + Thiamin monophosphate  (cytosol)
   Genes: WP_001507235.1 or EC2854350_RS07965

7. thiamine-phosphate kinase, EC 2.7.4.16
   ATP + Thiamin monophosphate => ADP + Thiamine diphosphate  (cytosol)
   Genes: EC2854350_RS03375 or WP_000742107.1

8. Thiamine-phosphate diphosphorylase
   2-Methyl-4-amino-5-hydroxymethylpyrimidine diphosphate + 4-Methyl-5-[2-(phosphonooxy)ethyl]-1,3-thiazole-2-carboxylate + 2 H+ <=> CO2 + Diphosphate + Thiamin monophosphate  (cytosol)
   Genes: 1125636.3.4530_5.peg

9. thiaminase, EC 3.5.99.2
   H2O + Thiamin => 4-Amino-5-hydroxymethyl-2-methylpyrimidine + 4-Methyl-5-(2-hydroxyethyl)-thiazole + H+  (cytosol)
   Genes: WP_001237072.1 or WP_000766900.1 or EC2854350_RS04950

10. hydroxyethylthiazole kinase, EC 2.7.1.50
   4-Methyl-5-(2-hydroxyethyl)-thiazole + ATP => 4-Methyl-5-(2-phosphoethyl)-thiazole + ADP + H+  (cytosol)
   Genes: WP_001195631.1 or EC2854350_RS13330

11. 4-amino-2-methyl-5-phosphomethylpyrimidine synthetase
   5-amino-1-(5-phospho-D-ribosyl)imidazole + H2O + NAD+ => 4-Amino-2-methyl-5-phosphomethylpyrimidine + 2 Formate + 3 H+ + NADH  (cytosol)

12. 4-amino-2-methyl-5-phosphomethylpyrimidine synthetase
   5-amino-1-(5-phospho-D-ribosyl)imidazole + S-Adenosyl-L-methionine => 4-Amino-2-methyl-5-phosphomethylpyrimidine + carbon monoxide + 5-Deoxyadenosine + Formate + 2 H+ + L-methionine  (cytosol)
   Genes: 1125636.3.4531_16.peg

13. tRNA uracil 4-sulfurtransferase
   Adenylyl-[ThiS protein] + S-sulfanylcysteine-[IscS protein] + NADPH <=> AMP + HS-[IscS protein] + NADP+ + Thiocarboxy-[ThiS protein]  (cytosol)
   Genes: 1125636.3.637_21.peg

14. Thiazole synthase
   1-deoxy-D-xylulose 5-phosphate + Iminoglycine + Thiocarboxy-[ThiS protein] <=> 2-[(2R,5Z)-2-Carboxy-4-methylthiazol-5(2H)-ylidene]ethyl phosphate + 2 H2O + H+ + [ThiS protein]  (cytosol)
   Genes: 1125636.3.4527.peg

15. thiazole phosphate synthesis
   ATP + L-cysteine + 1-deoxy-D-xylulose 5-phosphate + L-tyrosine => 4-Hydroxy-benzyl alcohol + 4-Methyl-5-(2-phosphoethyl)-thiazole + L-alanine + AMP + CO2 + H2O + H+ + Diphosphate  (cytosol)
   Genes: unknown gene and EC2854350_RS23280 and EC2854350_RS23290 and unknown gene and WP_000144575.1 and (EC2854350_RS23285 or WP_001166230.1)

Genes: EC2854350_RS23300, 1125636.3.4531_16.peg, 1125636.3.4527.peg, WP_001195631.1, EC2854350_RS13330, EC2854350_RS13325, 1125636.3.2562_18.peg, 1125636.3.637_21.peg, EC2854350_RS23280, EC2854350_RS23290, WP_000144575.1, EC2854350_RS23285, WP_001166230.1, WP_001507235.1, EC2854350_RS07965, WP_001237072.1, WP_000766900.1, EC2854350_RS04950, EC2854350_RS03375, WP_000742107.1, EC2854350_RS23295, 1125636.3.4530_5.peg

Subsystem: Thiamine metabolism